# Lysophospholipid acyltransferase 5 (gene LPCAT3, UniProt Q6P1A2, HMDBP07287, locus 12p13); also called 1-acylglycerophosphocholine O-acyltransferase, 1-acylglycerophosphoserine O-acyltransferase, LPCAT, LPLAT 5, LPSAT, Lyso-PC acyltransferase, Lyso-PC acyltransferase 3, Lyso-PS acyltransferase, Lysophosphatidylcholine acyltransferase, Lysophosphatidylcholine acyltransferase 3, Lysophosphatidylserine acyltransferase, Membrane-bound O-acyltransferase domain-containing protein 5, O-acyltransferase domain-containing protein 5 (part 5 of 10)

Organism: Homo sapiens

## Associated metabolites
PC(20:3(6,8,11)-OH(5)/DiMe(9,5)); PC(20:3(6,8,11)-OH(5)/P-16:0); PC(20:3(6,8,11)-OH(5)/P-18:0); PC(20:3(6,8,11)-OH(5)/P-18:1(11Z)); PC(20:3(6,8,11)-OH(5)/P-18:1(9Z)); PC(20:3(8Z,11Z,14Z)-2OH(5,6)/14:0); PC(20:3(8Z,11Z,14Z)-2OH(5,6)/14:1(9Z)); PC(20:3(8Z,11Z,14Z)-2OH(5,6)/15:0); PC(20:3(8Z,11Z,14Z)-2OH(5,6)/16:0); PC(20:3(8Z,11Z,14Z)-2OH(5,6)/16:1(9Z)); PC(20:3(8Z,11Z,14Z)-2OH(5,6)/17:0); PC(20:3(8Z,11Z,14Z)-2OH(5,6)/18:0); PC(20:3(8Z,11Z,14Z)-2OH(5,6)/18:1(11Z)); PC(20:3(8Z,11Z,14Z)-2OH(5,6)/18:1(9Z)); PC(20:3(8Z,11Z,14Z)-2OH(5,6)/18:2(9Z,12Z)); PC(20:3(8Z,11Z,14Z)-2OH(5,6)/18:3(6Z,9Z,12Z)); PC(20:3(8Z,11Z,14Z)-2OH(5,6)/18:3(9Z,12Z,15Z)); PC(20:3(8Z,11Z,14Z)-2OH(5,6)/18:4(6Z,9Z,12Z,15Z)); PC(20:3(8Z,11Z,14Z)-2OH(5,6)/20:0); PC(20:3(8Z,11Z,14Z)-2OH(5,6)/20:1(11Z)); PC(20:3(8Z,11Z,14Z)-2OH(5,6)/20:2(11Z,14Z)); PC(20:3(8Z,11Z,14Z)-2OH(5,6)/20:3(5Z,8Z,11Z)); PC(20:3(8Z,11Z,14Z)-2OH(5,6)/20:3(8Z,11Z,14Z)); PC(20:3(8Z,11Z,14Z)-2OH(5,6)/20:4(5Z,8Z,11Z,14Z)); PC(20:3(8Z,11Z,14Z)-2OH(5,6)/20:4(8Z,11Z,14Z,17Z)); PC(20:3(8Z,11Z,14Z)-2OH(5,6)/20:5(5Z,8Z,11Z,14Z,17Z)); PC(20:3(8Z,11Z,14Z)-2OH(5,6)/22:0); PC(20:3(8Z,11Z,14Z)-2OH(5,6)/22:1(13Z)); PC(20:3(8Z,11Z,14Z)-2OH(5,6)/22:2(13Z,16Z)); PC(20:3(8Z,11Z,14Z)-2OH(5,6)/22:3(10Z,13Z,16Z)); PC(20:3(8Z,11Z,14Z)-2OH(5,6)/22:4(7Z,10Z,13Z,16Z)); PC(20:3(8Z,11Z,14Z)-2OH(5,6)/22:5(4Z,7Z,10Z,13Z,16Z)); PC(20:3(8Z,11Z,14Z)-2OH(5,6)/22:5(7Z,10Z,13Z,16Z,19Z)); PC(20:3(8Z,11Z,14Z)-2OH(5,6)/22:6(4Z,7Z,10Z,13Z,16Z,19Z)); PC(20:3(8Z,11Z,14Z)-2OH(5,6)/24:0); PC(20:3(8Z,11Z,14Z)-2OH(5,6)/24:1(15Z)); PC(20:3(8Z,11Z,14Z)-2OH(5,6)/2:0); PC(20:3(8Z,11Z,14Z)-2OH(5,6)/DiMe(11,3)); PC(20:3(8Z,11Z,14Z)-2OH(5,6)/DiMe(11,5)); PC(20:3(8Z,11Z,14Z)-2OH(5,6)/DiMe(13,5)); PC(20:3(8Z,11Z,14Z)-2OH(5,6)/DiMe(9,3)); PC(20:3(8Z,11Z,14Z)-2OH(5,6)/DiMe(9,5)); PC(20:3(8Z,11Z,14Z)-2OH(5,6)/P-16:0); PC(20:3(8Z,11Z,14Z)-2OH(5,6)/P-18:0); PC(20:3(8Z,11Z,14Z)-2OH(5,6)/P-18:1(11Z)); PC(20:3(8Z,11Z,14Z)-2OH(5,6)/P-18:1(9Z)); PC(20:3(8Z,11Z,14Z)-O(5,6)/14:0); PC(20:3(8Z,11Z,14Z)-O(5,6)/14:1(9Z)); PC(20:3(8Z,11Z,14Z)-O(5,6)/15:0); PC(20:3(8Z,11Z,14Z)-O(5,6)/16:0); PC(20:3(8Z,11Z,14Z)-O(5,6)/16:1(9Z)); PC(20:3(8Z,11Z,14Z)-O(5,6)/17:0); PC(20:3(8Z,11Z,14Z)-O(5,6)/18:0); PC(20:3(8Z,11Z,14Z)-O(5,6)/18:1(11Z)); PC(20:3(8Z,11Z,14Z)-O(5,6)/18:1(9Z)); PC(20:3(8Z,11Z,14Z)-O(5,6)/18:2(9Z,12Z)); PC(20:3(8Z,11Z,14Z)-O(5,6)/18:3(6Z,9Z,12Z)); PC(20:3(8Z,11Z,14Z)-O(5,6)/18:3(9Z,12Z,15Z)); PC(20:3(8Z,11Z,14Z)-O(5,6)/18:4(6Z,9Z,12Z,15Z)); PC(20:3(8Z,11Z,14Z)-O(5,6)/20:0); PC(20:3(8Z,11Z,14Z)-O(5,6)/20:1(11Z)); PC(20:3(8Z,11Z,14Z)-O(5,6)/20:2(11Z,14Z)); PC(20:3(8Z,11Z,14Z)-O(5,6)/20:3(5Z,8Z,11Z)); PC(20:3(8Z,11Z,14Z)-O(5,6)/20:3(8Z,11Z,14Z)); PC(20:3(8Z,11Z,14Z)-O(5,6)/20:4(5Z,8Z,11Z,14Z)); PC(20:3(8Z,11Z,14Z)-O(5,6)/20:4(8Z,11Z,14Z,17Z)); PC(20:3(8Z,11Z,14Z)-O(5,6)/20:5(5Z,8Z,11Z,14Z,17Z)); PC(20:3(8Z,11Z,14Z)-O(5,6)/22:0); PC(20:3(8Z,11Z,14Z)-O(5,6)/22:1(13Z)); PC(20:3(8Z,11Z,14Z)-O(5,6)/22:2(13Z,16Z)); PC(20:3(8Z,11Z,14Z)-O(5,6)/22:3(10Z,13Z,16Z)); PC(20:3(8Z,11Z,14Z)-O(5,6)/22:4(7Z,10Z,13Z,16Z)); PC(20:3(8Z,11Z,14Z)-O(5,6)/22:5(4Z,7Z,10Z,13Z,16Z)); PC(20:3(8Z,11Z,14Z)-O(5,6)/22:5(7Z,10Z,13Z,16Z,19Z)); PC(20:3(8Z,11Z,14Z)-O(5,6)/22:6(4Z,7Z,10Z,13Z,16Z,19Z)); PC(20:3(8Z,11Z,14Z)-O(5,6)/24:0); PC(20:3(8Z,11Z,14Z)-O(5,6)/24:1(15Z)); PC(20:3(8Z,11Z,14Z)-O(5,6)/2:0); PC(20:3(8Z,11Z,14Z)-O(5,6)/DiMe(11,3)); PC(20:3(8Z,11Z,14Z)-O(5,6)/DiMe(11,5)); PC(20:3(8Z,11Z,14Z)-O(5,6)/DiMe(13,5)); PC(20:3(8Z,11Z,14Z)-O(5,6)/DiMe(9,3)); PC(20:3(8Z,11Z,14Z)-O(5,6)/DiMe(9,5)); PC(20:3(8Z,11Z,14Z)-O(5,6)/P-16:0); PC(20:3(8Z,11Z,14Z)-O(5,6)/P-18:0); PC(20:3(8Z,11Z,14Z)-O(5,6)/P-18:1(11Z)); PC(20:3(8Z,11Z,14Z)-O(5,6)/P-18:1(9Z)); PC(20:3(8Z,11Z,14Z)/18:1(12Z)-2OH(9,10)); PC(20:3(8Z,11Z,14Z)/18:1(12Z)-O(9S,10R)); PC(20:3(8Z,11Z,14Z)/18:1(9Z)-O(12,13)); PC(20:3(8Z,11Z,14Z)/18:2(10E,12Z)+=O(9)); PC(20:3(8Z,11Z,14Z)/18:2(9Z,11E)+=O(13)); PC(20:3(8Z,11Z,14Z)/18:3(10,12,15)-OH(9)); PC(20:3(8Z,11Z,14Z)/18:3(9,11,15)-OH(13)); PC(20:3(8Z,11Z,14Z)/20:3(5Z,11Z,14Z)-O(8,9)); PC(20:3(8Z,11Z,14Z)/20:3(5Z,8Z,11Z)-O(14R,15S)); PC(20:3(8Z,11Z,14Z)/20:3(5Z,8Z,14Z)-O(11S,12R)); PC(20:3(8Z,11Z,14Z)/20:3(6,8,11)-OH(5)); PC(20:3(8Z,11Z,14Z)/20:3(8Z,11Z,14Z)-2OH(5,6)); PC(20:3(8Z,11Z,14Z)/20:3(8Z,11Z,14Z)-O(5,6)); PC(20:3(8Z,11Z,14Z)/20:4(5E,8Z,12Z,14Z)-OH(11R)); PC(20:3(8Z,11Z,14Z)/20:4(5Z,7E,11Z,14Z)-OH(9)); PC(20:3(8Z,11Z,14Z)/20:4(5Z,8Z,10E,14Z)-OH(12S)); PC(20:3(8Z,11Z,14Z)/20:4(5Z,8Z,11Z,13E)+=O(15)); PC(20:3(8Z,11Z,14Z)/20:4(5Z,8Z,11Z,13E)-OH(15S)); PC(20:3(8Z,11Z,14Z)/20:4(5Z,8Z,11Z,14Z)-OH(16R)); PC(20:3(8Z,11Z,14Z)/20:4(5Z,8Z,11Z,14Z)-OH(17)); PC(20:3(8Z,11Z,14Z)/20:4(5Z,8Z,11Z,14Z)-OH(18R)); PC(20:3(8Z,11Z,14Z)/20:4(5Z,8Z,11Z,14Z)-OH(19S)); PC(20:3(8Z,11Z,14Z)/20:4(5Z,8Z,11Z,14Z)-OH(20)); PC(20:3(8Z,11Z,14Z)/20:4(6E,8Z,11Z,13E)-2OH(5S,15S)); PC(20:3(8Z,11Z,14Z)/20:4(6E,8Z,11Z,14Z)+=O(5)); PC(20:3(8Z,11Z,14Z)/20:4(6E,8Z,11Z,14Z)-OH(5S)); PC(20:3(8Z,11Z,14Z)/20:4(6Z,8E,10E,14Z)-2OH(5S,12R)); PC(20:3(8Z,11Z,14Z)/20:4(7E,9E,11Z,13E)-3OH(5S,6R,15S)); PC(20:3(8Z,11Z,14Z)/20:4(8Z,11Z,14Z,17Z)-2OH(5S,6R)); PC(20:3(8Z,11Z,14Z)/20:5(5Z,8Z,10E,14Z,17Z)-OH(12)); PC(20:3(8Z,11Z,14Z)/20:5(5Z,8Z,11Z,14Z,16E)-OH(18)); PC(20:3(8Z,11Z,14Z)/20:5(5Z,8Z,11Z,14Z,16E)-OH(18R)); PC(20:3(8Z,11Z,14Z)/20:5(6E,8Z,11Z,14Z,17Z)-OH(5)); PC(20:3(8Z,11Z,14Z)/20:5(7Z,9Z,11E,13E,17Z)-3OH(5,6,15)); PC(20:3(8Z,11Z,14Z)/22:5(4Z,7Z,10Z,13Z,19Z)-O(16,17)); PC(20:3(8Z,11Z,14Z)/22:6(4Z,7Z,10Z,12E,16Z,19Z)-OH(14)); PC(20:3(8Z,11Z,14Z)/22:6(4Z,7Z,10Z,13E,15E,19Z)-OH(17)); PC(20:3(8Z,11Z,14Z)/22:6(4Z,7Z,11E,13Z,15E,19Z)-2OH(10S,17)); PC(20:3(8Z,11Z,14Z)/22:6(4Z,8Z,10Z,13Z,16Z,19Z)-OH(7)); PC(20:3(8Z,11Z,14Z)/22:6(5Z,7Z,10Z,13Z,16Z,19Z)-OH(4)); PC(20:3(8Z,11Z,14Z)/22:6(5Z,8E,10Z,13Z,15E,19Z)-2OH(7S, 17S)); PC(20:3(8Z,11Z,14Z)/5-iso PGF2VI); PC(20:3(8Z,11Z,14Z)/6 keto-PGF1alpha); PC(20:3(8Z,11Z,14Z)/LTE4); PC(20:3(8Z,11Z,14Z)/PGD1); PC(20:3(8Z,11Z,14Z)/PGD2); PC(20:3(8Z,11Z,14Z)/PGE1); PC(20:3(8Z,11Z,14Z)/PGE2); PC(20:3(8Z,11Z,14Z)/PGF1alpha); PC(20:3(8Z,11Z,14Z)/PGF2alpha); PC(20:3(8Z,11Z,14Z)/PGJ2); PC(20:3(8Z,11Z,14Z)/TXB2); PC(20:4(5E,8Z,12Z,14Z)-OH(11R)/14:0); PC(20:4(5E,8Z,12Z,14Z)-OH(11R)/14:1(9Z)); PC(20:4(5E,8Z,12Z,14Z)-OH(11R)/15:0); PC(20:4(5E,8Z,12Z,14Z)-OH(11R)/16:0); PC(20:4(5E,8Z,12Z,14Z)-OH(11R)/16:1(9Z)); PC(20:4(5E,8Z,12Z,14Z)-OH(11R)/17:0); PC(20:4(5E,8Z,12Z,14Z)-OH(11R)/18:0); PC(20:4(5E,8Z,12Z,14Z)-OH(11R)/18:1(11Z)); PC(20:4(5E,8Z,12Z,14Z)-OH(11R)/18:1(9Z)); PC(20:4(5E,8Z,12Z,14Z)-OH(11R)/18:2(9Z,12Z)); PC(20:4(5E,8Z,12Z,14Z)-OH(11R)/18:3(6Z,9Z,12Z)); PC(20:4(5E,8Z,12Z,14Z)-OH(11R)/18:3(9Z,12Z,15Z)); PC(20:4(5E,8Z,12Z,14Z)-OH(11R)/18:4(6Z,9Z,12Z,15Z)); PC(20:4(5E,8Z,12Z,14Z)-OH(11R)/20:0); PC(20:4(5E,8Z,12Z,14Z)-OH(11R)/20:1(11Z)); PC(20:4(5E,8Z,12Z,14Z)-OH(11R)/20:2(11Z,14Z)); PC(20:4(5E,8Z,12Z,14Z)-OH(11R)/20:3(5Z,8Z,11Z)); PC(20:4(5E,8Z,12Z,14Z)-OH(11R)/20:3(8Z,11Z,14Z)); PC(20:4(5E,8Z,12Z,14Z)-OH(11R)/20:4(5Z,8Z,11Z,14Z)); PC(20:4(5E,8Z,12Z,14Z)-OH(11R)/20:4(8Z,11Z,14Z,17Z)); PC(20:4(5E,8Z,12Z,14Z)-OH(11R)/20:5(5Z,8Z,11Z,14Z,17Z)); PC(20:4(5E,8Z,12Z,14Z)-OH(11R)/22:0); PC(20:4(5E,8Z,12Z,14Z)-OH(11R)/22:1(13Z)); PC(20:4(5E,8Z,12Z,14Z)-OH(11R)/22:2(13Z,16Z)); PC(20:4(5E,8Z,12Z,14Z)-OH(11R)/22:3(10Z,13Z,16Z)); PC(20:4(5E,8Z,12Z,14Z)-OH(11R)/22:4(7Z,10Z,13Z,16Z)); PC(20:4(5E,8Z,12Z,14Z)-OH(11R)/22:5(4Z,7Z,10Z,13Z,16Z)); PC(20:4(5E,8Z,12Z,14Z)-OH(11R)/22:5(7Z,10Z,13Z,16Z,19Z)); PC(20:4(5E,8Z,12Z,14Z)-OH(11R)/22:6(4Z,7Z,10Z,13Z,16Z,19Z)); PC(20:4(5E,8Z,12Z,14Z)-OH(11R)/24:0); PC(20:4(5E,8Z,12Z,14Z)-OH(11R)/24:1(15Z)); PC(20:4(5E,8Z,12Z,14Z)-OH(11R)/2:0); PC(20:4(5E,8Z,12Z,14Z)-OH(11R)/DiMe(11,3)); PC(20:4(5E,8Z,12Z,14Z)-OH(11R)/DiMe(11,5)); PC(20:4(5E,8Z,12Z,14Z)-OH(11R)/DiMe(13,5)); PC(20:4(5E,8Z,12Z,14Z)-OH(11R)/DiMe(9,3)); PC(20:4(5E,8Z,12Z,14Z)-OH(11R)/DiMe(9,5)); PC(20:4(5E,8Z,12Z,14Z)-OH(11R)/P-16:0); PC(20:4(5E,8Z,12Z,14Z)-OH(11R)/P-18:0); PC(20:4(5E,8Z,12Z,14Z)-OH(11R)/P-18:1(11Z)); PC(20:4(5E,8Z,12Z,14Z)-OH(11R)/P-18:1(9Z)); PC(20:4(5Z,7E,11Z,14Z)-OH(9)/14:0); PC(20:4(5Z,7E,11Z,14Z)-OH(9)/14:1(9Z)); PC(20:4(5Z,7E,11Z,14Z)-OH(9)/15:0); PC(20:4(5Z,7E,11Z,14Z)-OH(9)/16:0); PC(20:4(5Z,7E,11Z,14Z)-OH(9)/16:1(9Z)); PC(20:4(5Z,7E,11Z,14Z)-OH(9)/17:0); PC(20:4(5Z,7E,11Z,14Z)-OH(9)/18:0); PC(20:4(5Z,7E,11Z,14Z)-OH(9)/18:1(11Z)); PC(20:4(5Z,7E,11Z,14Z)-OH(9)/18:1(9Z)); PC(20:4(5Z,7E,11Z,14Z)-OH(9)/18:2(9Z,12Z)); PC(20:4(5Z,7E,11Z,14Z)-OH(9)/18:3(6Z,9Z,12Z)); PC(20:4(5Z,7E,11Z,14Z)-OH(9)/18:3(9Z,12Z,15Z)); PC(20:4(5Z,7E,11Z,14Z)-OH(9)/18:4(6Z,9Z,12Z,15Z)); PC(20:4(5Z,7E,11Z,14Z)-OH(9)/20:0); PC(20:4(5Z,7E,11Z,14Z)-OH(9)/20:1(11Z)); PC(20:4(5Z,7E,11Z,14Z)-OH(9)/20:2(11Z,14Z)); PC(20:4(5Z,7E,11Z,14Z)-OH(9)/20:3(5Z,8Z,11Z)); PC(20:4(5Z,7E,11Z,14Z)-OH(9)/20:3(8Z,11Z,14Z)); PC(20:4(5Z,7E,11Z,14Z)-OH(9)/20:4(5Z,8Z,11Z,14Z)); PC(20:4(5Z,7E,11Z,14Z)-OH(9)/20:4(8Z,11Z,14Z,17Z)); PC(20:4(5Z,7E,11Z,14Z)-OH(9)/20:5(5Z,8Z,11Z,14Z,17Z)); PC(20:4(5Z,7E,11Z,14Z)-OH(9)/22:0); PC(20:4(5Z,7E,11Z,14Z)-OH(9)/22:1(13Z)); PC(20:4(5Z,7E,11Z,14Z)-OH(9)/22:2(13Z,16Z)); PC(20:4(5Z,7E,11Z,14Z)-OH(9)/22:3(10Z,13Z,16Z)); PC(20:4(5Z,7E,11Z,14Z)-OH(9)/22:4(7Z,10Z,13Z,16Z)); PC(20:4(5Z,7E,11Z,14Z)-OH(9)/22:5(4Z,7Z,10Z,13Z,16Z)); PC(20:4(5Z,7E,11Z,14Z)-OH(9)/22:5(7Z,10Z,13Z,16Z,19Z)); PC(20:4(5Z,7E,11Z,14Z)-OH(9)/22:6(4Z,7Z,10Z,13Z,16Z,19Z)); PC(20:4(5Z,7E,11Z,14Z)-OH(9)/24:0); PC(20:4(5Z,7E,11Z,14Z)-OH(9)/24:1(15Z)); PC(20:4(5Z,7E,11Z,14Z)-OH(9)/2:0); PC(20:4(5Z,7E,11Z,14Z)-OH(9)/DiMe(11,3)); PC(20:4(5Z,7E,11Z,14Z)-OH(9)/DiMe(11,5)); PC(20:4(5Z,7E,11Z,14Z)-OH(9)/DiMe(13,5)); PC(20:4(5Z,7E,11Z,14Z)-OH(9)/DiMe(9,3)); PC(20:4(5Z,7E,11Z,14Z)-OH(9)/DiMe(9,5)); PC(20:4(5Z,7E,11Z,14Z)-OH(9)/P-16:0); PC(20:4(5Z,7E,11Z,14Z)-OH(9)/P-18:0); PC(20:4(5Z,7E,11Z,14Z)-OH(9)/P-18:1(11Z)); PC(20:4(5Z,7E,11Z,14Z)-OH(9)/P-18:1(9Z)); PC(20:4(5Z,8Z,10E,14Z)-OH(12S)/14:0); PC(20:4(5Z,8Z,10E,14Z)-OH(12S)/14:1(9Z)); PC(20:4(5Z,8Z,10E,14Z)-OH(12S)/15:0); PC(20:4(5Z,8Z,10E,14Z)-OH(12S)/16:0); PC(20:4(5Z,8Z,10E,14Z)-OH(12S)/16:1(9Z)); PC(20:4(5Z,8Z,10E,14Z)-OH(12S)/17:0); PC(20:4(5Z,8Z,10E,14Z)-OH(12S)/18:0); PC(20:4(5Z,8Z,10E,14Z)-OH(12S)/18:1(11Z)); PC(20:4(5Z,8Z,10E,14Z)-OH(12S)/18:1(9Z)); PC(20:4(5Z,8Z,10E,14Z)-OH(12S)/18:2(9Z,12Z)); PC(20:4(5Z,8Z,10E,14Z)-OH(12S)/18:3(6Z,9Z,12Z)); PC(20:4(5Z,8Z,10E,14Z)-OH(12S)/18:3(9Z,12Z,15Z)); PC(20:4(5Z,8Z,10E,14Z)-OH(12S)/18:4(6Z,9Z,12Z,15Z)); PC(20:4(5Z,8Z,10E,14Z)-OH(12S)/20:0); PC(20:4(5Z,8Z,10E,14Z)-OH(12S)/20:1(11Z)); PC(20:4(5Z,8Z,10E,14Z)-OH(12S)/20:2(11Z,14Z)); PC(20:4(5Z,8Z,10E,14Z)-OH(12S)/20:3(5Z,8Z,11Z)); PC(20:4(5Z,8Z,10E,14Z)-OH(12S)/20:3(8Z,11Z,14Z)); PC(20:4(5Z,8Z,10E,14Z)-OH(12S)/20:4(5Z,8Z,11Z,14Z)); PC(20:4(5Z,8Z,10E,14Z)-OH(12S)/20:4(8Z,11Z,14Z,17Z)); PC(20:4(5Z,8Z,10E,14Z)-OH(12S)/20:5(5Z,8Z,11Z,14Z,17Z)); PC(20:4(5Z,8Z,10E,14Z)-OH(12S)/22:0); PC(20:4(5Z,8Z,10E,14Z)-OH(12S)/22:1(13Z)); PC(20:4(5Z,8Z,10E,14Z)-OH(12S)/22:2(13Z,16Z)); PC(20:4(5Z,8Z,10E,14Z)-OH(12S)/22:3(10Z,13Z,16Z)); PC(20:4(5Z,8Z,10E,14Z)-OH(12S)/22:4(7Z,10Z,13Z,16Z)); PC(20:4(5Z,8Z,10E,14Z)-OH(12S)/22:5(4Z,7Z,10Z,13Z,16Z)); PC(20:4(5Z,8Z,10E,14Z)-OH(12S)/22:5(7Z,10Z,13Z,16Z,19Z)); PC(20:4(5Z,8Z,10E,14Z)-OH(12S)/22:6(4Z,7Z,10Z,13Z,16Z,19Z)); PC(20:4(5Z,8Z,10E,14Z)-OH(12S)/24:0); PC(20:4(5Z,8Z,10E,14Z)-OH(12S)/24:1(15Z)); PC(20:4(5Z,8Z,10E,14Z)-OH(12S)/2:0); PC(20:4(5Z,8Z,10E,14Z)-OH(12S)/DiMe(11,3)); PC(20:4(5Z,8Z,10E,14Z)-OH(12S)/DiMe(11,5)); PC(20:4(5Z,8Z,10E,14Z)-OH(12S)/DiMe(13,5)); PC(20:4(5Z,8Z,10E,14Z)-OH(12S)/DiMe(9,3)); PC(20:4(5Z,8Z,10E,14Z)-OH(12S)/DiMe(9,5)); PC(20:4(5Z,8Z,10E,14Z)-OH(12S)/P-16:0); PC(20:4(5Z,8Z,10E,14Z)-OH(12S)/P-18:0); PC(20:4(5Z,8Z,10E,14Z)-OH(12S)/P-18:1(11Z)); PC(20:4(5Z,8Z,10E,14Z)-OH(12S)/P-18:1(9Z)); PC(20:4(5Z,8Z,11Z,13E)+=O(15)/14:0); PC(20:4(5Z,8Z,11Z,13E)+=O(15)/14:1(9Z)); PC(20:4(5Z,8Z,11Z,13E)+=O(15)/15:0); PC(20:4(5Z,8Z,11Z,13E)+=O(15)/16:0); PC(20:4(5Z,8Z,11Z,13E)+=O(15)/16:1(9Z)); PC(20:4(5Z,8Z,11Z,13E)+=O(15)/17:0); PC(20:4(5Z,8Z,11Z,13E)+=O(15)/18:0); PC(20:4(5Z,8Z,11Z,13E)+=O(15)/18:1(11Z)); PC(20:4(5Z,8Z,11Z,13E)+=O(15)/18:1(9Z)); PC(20:4(5Z,8Z,11Z,13E)+=O(15)/18:2(9Z,12Z)); PC(20:4(5Z,8Z,11Z,13E)+=O(15)/18:3(6Z,9Z,12Z)); PC(20:4(5Z,8Z,11Z,13E)+=O(15)/18:3(9Z,12Z,15Z)); PC(20:4(5Z,8Z,11Z,13E)+=O(15)/18:4(6Z,9Z,12Z,15Z)); PC(20:4(5Z,8Z,11Z,13E)+=O(15)/20:0); PC(20:4(5Z,8Z,11Z,13E)+=O(15)/20:1(11Z)); PC(20:4(5Z,8Z,11Z,13E)+=O(15)/20:2(11Z,14Z)); PC(20:4(5Z,8Z,11Z,13E)+=O(15)/20:3(5Z,8Z,11Z)); PC(20:4(5Z,8Z,11Z,13E)+=O(15)/20:3(8Z,11Z,14Z)); PC(20:4(5Z,8Z,11Z,13E)+=O(15)/20:4(5Z,8Z,11Z,14Z)); PC(20:4(5Z,8Z,11Z,13E)+=O(15)/20:4(8Z,11Z,14Z,17Z)); PC(20:4(5Z,8Z,11Z,13E)+=O(15)/20:5(5Z,8Z,11Z,14Z,17Z)); PC(20:4(5Z,8Z,11Z,13E)+=O(15)/22:0); PC(20:4(5Z,8Z,11Z,13E)+=O(15)/22:1(13Z)); PC(20:4(5Z,8Z,11Z,13E)+=O(15)/22:2(13Z,16Z)); PC(20:4(5Z,8Z,11Z,13E)+=O(15)/22:4(7Z,10Z,13Z,16Z)); PC(20:4(5Z,8Z,11Z,13E)+=O(15)/22:5(4Z,7Z,10Z,13Z,16Z)); PC(20:4(5Z,8Z,11Z,13E)+=O(15)/22:5(7Z,10Z,13Z,16Z,19Z)); PC(20:4(5Z,8Z,11Z,13E)+=O(15)/22:6(4Z,7Z,10Z,13Z,16Z,19Z)); PC(20:4(5Z,8Z,11Z,13E)+=O(15)/24:0); PC(20:4(5Z,8Z,11Z,13E)+=O(15)/24:1(15Z)); PC(20:4(5Z,8Z,11Z,13E)+=O(15)/2:0); PC(20:4(5Z,8Z,11Z,13E)+=O(15)/DiMe(11,3)); PC(20:4(5Z,8Z,11Z,13E)+=O(15)/DiMe(11,5)); PC(20:4(5Z,8Z,11Z,13E)+=O(15)/DiMe(13,5)); PC(20:4(5Z,8Z,11Z,13E)+=O(15)/DiMe(9,3)); PC(20:4(5Z,8Z,11Z,13E)+=O(15)/DiMe(9,5)); PC(20:4(5Z,8Z,11Z,13E)+=O(15)/P-16:0); PC(20:4(5Z,8Z,11Z,13E)+=O(15)/P-18:0); PC(20:4(5Z,8Z,11Z,13E)+=O(15)/P-18:1(11Z)); PC(20:4(5Z,8Z,11Z,13E)+=O(15)/P-18:1(9Z)); PC(20:4(5Z,8Z,11Z,13E)-OH(15S)/14:0); PC(20:4(5Z,8Z,11Z,13E)-OH(15S)/14:1(9Z)); PC(20:4(5Z,8Z,11Z,13E)-OH(15S)/15:0); PC(20:4(5Z,8Z,11Z,13E)-OH(15S)/16:0); PC(20:4(5Z,8Z,11Z,13E)-OH(15S)/16:1(9Z)); PC(20:4(5Z,8Z,11Z,13E)-OH(15S)/17:0); PC(20:4(5Z,8Z,11Z,13E)-OH(15S)/18:0); PC(20:4(5Z,8Z,11Z,13E)-OH(15S)/18:1(11Z)); PC(20:4(5Z,8Z,11Z,13E)-OH(15S)/18:1(9Z)); PC(20:4(5Z,8Z,11Z,13E)-OH(15S)/18:2(9Z,12Z)); PC(20:4(5Z,8Z,11Z,13E)-OH(15S)/18:3(6Z,9Z,12Z)); PC(20:4(5Z,8Z,11Z,13E)-OH(15S)/18:3(9Z,12Z,15Z)); PC(20:4(5Z,8Z,11Z,13E)-OH(15S)/18:4(6Z,9Z,12Z,15Z)); PC(20:4(5Z,8Z,11Z,13E)-OH(15S)/20:0); PC(20:4(5Z,8Z,11Z,13E)-OH(15S)/20:1(11Z)); PC(20:4(5Z,8Z,11Z,13E)-OH(15S)/20:2(11Z,14Z)); PC(20:4(5Z,8Z,11Z,13E)-OH(15S)/20:3(5Z,8Z,11Z)); PC(20:4(5Z,8Z,11Z,13E)-OH(15S)/20:3(8Z,11Z,14Z)); PC(20:4(5Z,8Z,11Z,13E)-OH(15S)/20:4(5Z,8Z,11Z,14Z)); PC(20:4(5Z,8Z,11Z,13E)-OH(15S)/20:4(8Z,11Z,14Z,17Z)); PC(20:4(5Z,8Z,11Z,13E)-OH(15S)/20:5(5Z,8Z,11Z,14Z,17Z)); PC(20:4(5Z,8Z,11Z,13E)-OH(15S)/22:0); PC(20:4(5Z,8Z,11Z,13E)-OH(15S)/22:1(13Z)); PC(20:4(5Z,8Z,11Z,13E)-OH(15S)/22:2(13Z,16Z)); PC(20:4(5Z,8Z,11Z,13E)-OH(15S)/22:3(10Z,13Z,16Z)); PC(20:4(5Z,8Z,11Z,13E)-OH(15S)/22:4(7Z,10Z,13Z,16Z)); PC(20:4(5Z,8Z,11Z,13E)-OH(15S)/22:5(4Z,7Z,10Z,13Z,16Z)); PC(20:4(5Z,8Z,11Z,13E)-OH(15S)/22:5(7Z,10Z,13Z,16Z,19Z)); PC(20:4(5Z,8Z,11Z,13E)-OH(15S)/22:6(4Z,7Z,10Z,13Z,16Z,19Z)); PC(20:4(5Z,8Z,11Z,13E)-OH(15S)/24:0); PC(20:4(5Z,8Z,11Z,13E)-OH(15S)/24:1(15Z)); PC(20:4(5Z,8Z,11Z,13E)-OH(15S)/2:0); PC(20:4(5Z,8Z,11Z,13E)-OH(15S)/DiMe(11,3)); PC(20:4(5Z,8Z,11Z,13E)-OH(15S)/DiMe(11,5)); PC(20:4(5Z,8Z,11Z,13E)-OH(15S)/DiMe(13,5)); PC(20:4(5Z,8Z,11Z,13E)-OH(15S)/DiMe(9,3)); PC(20:4(5Z,8Z,11Z,13E)-OH(15S)/DiMe(9,5)); PC(20:4(5Z,8Z,11Z,13E)-OH(15S)/P-16:0); PC(20:4(5Z,8Z,11Z,13E)-OH(15S)/P-18:0); PC(20:4(5Z,8Z,11Z,13E)-OH(15S)/P-18:1(11Z)); PC(20:4(5Z,8Z,11Z,13E)-OH(15S)/P-18:1(9Z)); PC(20:4(5Z,8Z,11Z,14Z)-OH(16R)/14:0); PC(20:4(5Z,8Z,11Z,14Z)-OH(16R)/14:1(9Z)); PC(20:4(5Z,8Z,11Z,14Z)-OH(16R)/15:0); PC(20:4(5Z,8Z,11Z,14Z)-OH(16R)/16:0); PC(20:4(5Z,8Z,11Z,14Z)-OH(16R)/16:1(9Z)); PC(20:4(5Z,8Z,11Z,14Z)-OH(16R)/17:0); PC(20:4(5Z,8Z,11Z,14Z)-OH(16R)/18:0); PC(20:4(5Z,8Z,11Z,14Z)-OH(16R)/18:1(11Z)); PC(20:4(5Z,8Z,11Z,14Z)-OH(16R)/18:1(9Z)); PC(20:4(5Z,8Z,11Z,14Z)-OH(16R)/18:2(9Z,12Z)); PC(20:4(5Z,8Z,11Z,14Z)-OH(16R)/18:3(6Z,9Z,12Z)); PC(20:4(5Z,8Z,11Z,14Z)-OH(16R)/18:3(9Z,12Z,15Z)); PC(20:4(5Z,8Z,11Z,14Z)-OH(16R)/18:4(6Z,9Z,12Z,15Z)); PC(20:4(5Z,8Z,11Z,14Z)-OH(16R)/20:0); PC(20:4(5Z,8Z,11Z,14Z)-OH(16R)/20:1(11Z)); PC(20:4(5Z,8Z,11Z,14Z)-OH(16R)/20:2(11Z,14Z)); PC(20:4(5Z,8Z,11Z,14Z)-OH(16R)/20:3(5Z,8Z,11Z)); PC(20:4(5Z,8Z,11Z,14Z)-OH(16R)/20:3(8Z,11Z,14Z)); PC(20:4(5Z,8Z,11Z,14Z)-OH(16R)/20:4(5Z,8Z,11Z,14Z)); PC(20:4(5Z,8Z,11Z,14Z)-OH(16R)/20:4(8Z,11Z,14Z,17Z)); PC(20:4(5Z,8Z,11Z,14Z)-OH(16R)/20:5(5Z,8Z,11Z,14Z,17Z)); PC(20:4(5Z,8Z,11Z,14Z)-OH(16R)/22:0); PC(20:4(5Z,8Z,11Z,14Z)-OH(16R)/22:1(13Z)); PC(20:4(5Z,8Z,11Z,14Z)-OH(16R)/22:2(13Z,16Z)); PC(20:4(5Z,8Z,11Z,14Z)-OH(16R)/22:3(10Z,13Z,16Z)); PC(20:4(5Z,8Z,11Z,14Z)-OH(16R)/22:4(7Z,10Z,13Z,16Z)); PC(20:4(5Z,8Z,11Z,14Z)-OH(16R)/22:5(4Z,7Z,10Z,13Z,16Z)); PC(20:4(5Z,8Z,11Z,14Z)-OH(16R)/22:5(7Z,10Z,13Z,16Z,19Z)); PC(20:4(5Z,8Z,11Z,14Z)-OH(16R)/22:6(4Z,7Z,10Z,13Z,16Z,19Z)); PC(20:4(5Z,8Z,11Z,14Z)-OH(16R)/24:0); PC(20:4(5Z,8Z,11Z,14Z)-OH(16R)/24:1(15Z)); PC(20:4(5Z,8Z,11Z,14Z)-OH(16R)/2:0); PC(20:4(5Z,8Z,11Z,14Z)-OH(16R)/DiMe(11,3)); PC(20:4(5Z,8Z,11Z,14Z)-OH(16R)/DiMe(11,5)); PC(20:4(5Z,8Z,11Z,14Z)-OH(16R)/DiMe(13,5)); PC(20:4(5Z,8Z,11Z,14Z)-OH(16R)/DiMe(9,3)); PC(20:4(5Z,8Z,11Z,14Z)-OH(16R)/DiMe(9,5)); PC(20:4(5Z,8Z,11Z,14Z)-OH(16R)/P-16:0); PC(20:4(5Z,8Z,11Z,14Z)-OH(16R)/P-18:0); PC(20:4(5Z,8Z,11Z,14Z)-OH(16R)/P-18:1(11Z)); PC(20:4(5Z,8Z,11Z,14Z)-OH(16R)/P-18:1(9Z)); PC(20:4(5Z,8Z,11Z,14Z)-OH(17)/14:0); PC(20:4(5Z,8Z,11Z,14Z)-OH(17)/14:1(9Z)); PC(20:4(5Z,8Z,11Z,14Z)-OH(17)/15:0); PC(20:4(5Z,8Z,11Z,14Z)-OH(17)/16:0); PC(20:4(5Z,8Z,11Z,14Z)-OH(17)/16:1(9Z)); PC(20:4(5Z,8Z,11Z,14Z)-OH(17)/17:0); PC(20:4(5Z,8Z,11Z,14Z)-OH(17)/18:0); PC(20:4(5Z,8Z,11Z,14Z)-OH(17)/18:1(11Z)); PC(20:4(5Z,8Z,11Z,14Z)-OH(17)/18:1(9Z)); PC(20:4(5Z,8Z,11Z,14Z)-OH(17)/18:2(9Z,12Z)); PC(20:4(5Z,8Z,11Z,14Z)-OH(17)/18:3(6Z,9Z,12Z)); PC(20:4(5Z,8Z,11Z,14Z)-OH(17)/18:3(9Z,12Z,15Z)); PC(20:4(5Z,8Z,11Z,14Z)-OH(17)/18:4(6Z,9Z,12Z,15Z)); PC(20:4(5Z,8Z,11Z,14Z)-OH(17)/20:0); PC(20:4(5Z,8Z,11Z,14Z)-OH(17)/20:1(11Z)); PC(20:4(5Z,8Z,11Z,14Z)-OH(17)/20:2(11Z,14Z)); PC(20:4(5Z,8Z,11Z,14Z)-OH(17)/20:3(5Z,8Z,11Z)); PC(20:4(5Z,8Z,11Z,14Z)-OH(17)/20:3(8Z,11Z,14Z)); PC(20:4(5Z,8Z,11Z,14Z)-OH(17)/20:4(5Z,8Z,11Z,14Z)); PC(20:4(5Z,8Z,11Z,14Z)-OH(17)/20:4(8Z,11Z,14Z,17Z)); PC(20:4(5Z,8Z,11Z,14Z)-OH(17)/20:5(5Z,8Z,11Z,14Z,17Z)); PC(20:4(5Z,8Z,11Z,14Z)-OH(17)/22:0); PC(20:4(5Z,8Z,11Z,14Z)-OH(17)/22:1(13Z)); PC(20:4(5Z,8Z,11Z,14Z)-OH(17)/22:2(13Z,16Z)); PC(20:4(5Z,8Z,11Z,14Z)-OH(17)/22:3(10Z,13Z,16Z)); PC(20:4(5Z,8Z,11Z,14Z)-OH(17)/22:4(7Z,10Z,13Z,16Z)); PC(20:4(5Z,8Z,11Z,14Z)-OH(17)/22:5(4Z,7Z,10Z,13Z,16Z)); PC(20:4(5Z,8Z,11Z,14Z)-OH(17)/22:5(7Z,10Z,13Z,16Z,19Z)); PC(20:4(5Z,8Z,11Z,14Z)-OH(17)/22:6(4Z,7Z,10Z,13Z,16Z,19Z)); PC(20:4(5Z,8Z,11Z,14Z)-OH(17)/24:0); PC(20:4(5Z,8Z,11Z,14Z)-OH(17)/24:1(15Z)); PC(20:4(5Z,8Z,11Z,14Z)-OH(17)/2:0); PC(20:4(5Z,8Z,11Z,14Z)-OH(17)/DiMe(11,3)); PC(20:4(5Z,8Z,11Z,14Z)-OH(17)/DiMe(11,5)); PC(20:4(5Z,8Z,11Z,14Z)-OH(17)/DiMe(13,5)); PC(20:4(5Z,8Z,11Z,14Z)-OH(17)/DiMe(9,3)); PC(20:4(5Z,8Z,11Z,14Z)-OH(17)/DiMe(9,5)); PC(20:4(5Z,8Z,11Z,14Z)-OH(17)/P-16:0); PC(20:4(5Z,8Z,11Z,14Z)-OH(17)/P-18:0); PC(20:4(5Z,8Z,11Z,14Z)-OH(17)/P-18:1(11Z)); PC(20:4(5Z,8Z,11Z,14Z)-OH(17)/P-18:1(9Z)); PC(20:4(5Z,8Z,11Z,14Z)-OH(18R)/14:0); PC(20:4(5Z,8Z,11Z,14Z)-OH(18R)/14:1(9Z)); PC(20:4(5Z,8Z,11Z,14Z)-OH(18R)/15:0); PC(20:4(5Z,8Z,11Z,14Z)-OH(18R)/16:0); PC(20:4(5Z,8Z,11Z,14Z)-OH(18R)/16:1(9Z)); PC(20:4(5Z,8Z,11Z,14Z)-OH(18R)/17:0); PC(20:4(5Z,8Z,11Z,14Z)-OH(18R)/18:0); PC(20:4(5Z,8Z,11Z,14Z)-OH(18R)/18:1(11Z)); PC(20:4(5Z,8Z,11Z,14Z)-OH(18R)/18:1(9Z)); PC(20:4(5Z,8Z,11Z,14Z)-OH(18R)/18:2(9Z,12Z)); PC(20:4(5Z,8Z,11Z,14Z)-OH(18R)/18:3(6Z,9Z,12Z)); PC(20:4(5Z,8Z,11Z,14Z)-OH(18R)/18:3(9Z,12Z,15Z)); PC(20:4(5Z,8Z,11Z,14Z)-OH(18R)/18:4(6Z,9Z,12Z,15Z)); PC(20:4(5Z,8Z,11Z,14Z)-OH(18R)/20:0); PC(20:4(5Z,8Z,11Z,14Z)-OH(18R)/20:1(11Z)); PC(20:4(5Z,8Z,11Z,14Z)-OH(18R)/20:2(11Z,14Z)); PC(20:4(5Z,8Z,11Z,14Z)-OH(18R)/20:3(5Z,8Z,11Z)); PC(20:4(5Z,8Z,11Z,14Z)-OH(18R)/20:3(8Z,11Z,14Z)); PC(20:4(5Z,8Z,11Z,14Z)-OH(18R)/20:4(5Z,8Z,11Z,14Z)); PC(20:4(5Z,8Z,11Z,14Z)-OH(18R)/20:4(8Z,11Z,14Z,17Z)); PC(20:4(5Z,8Z,11Z,14Z)-OH(18R)/20:5(5Z,8Z,11Z,14Z,17Z)); PC(20:4(5Z,8Z,11Z,14Z)-OH(18R)/22:0); PC(20:4(5Z,8Z,11Z,14Z)-OH(18R)/22:1(13Z)); PC(20:4(5Z,8Z,11Z,14Z)-OH(18R)/22:2(13Z,16Z)); PC(20:4(5Z,8Z,11Z,14Z)-OH(18R)/22:3(10Z,13Z,16Z)); PC(20:4(5Z,8Z,11Z,14Z)-OH(18R)/22:4(7Z,10Z,13Z,16Z)); PC(20:4(5Z,8Z,11Z,14Z)-OH(18R)/22:5(4Z,7Z,10Z,13Z,16Z)); PC(20:4(5Z,8Z,11Z,14Z)-OH(18R)/22:5(7Z,10Z,13Z,16Z,19Z)); PC(20:4(5Z,8Z,11Z,14Z)-OH(18R)/22:6(4Z,7Z,10Z,13Z,16Z,19Z)); PC(20:4(5Z,8Z,11Z,14Z)-OH(18R)/24:0); PC(20:4(5Z,8Z,11Z,14Z)-OH(18R)/24:1(15Z)); PC(20:4(5Z,8Z,11Z,14Z)-OH(18R)/2:0); PC(20:4(5Z,8Z,11Z,14Z)-OH(18R)/DiMe(11,3)); PC(20:4(5Z,8Z,11Z,14Z)-OH(18R)/DiMe(11,5)); PC(20:4(5Z,8Z,11Z,14Z)-OH(18R)/DiMe(13,5)); PC(20:4(5Z,8Z,11Z,14Z)-OH(18R)/DiMe(9,3)); PC(20:4(5Z,8Z,11Z,14Z)-OH(18R)/DiMe(9,5)); PC(20:4(5Z,8Z,11Z,14Z)-OH(18R)/P-16:0); PC(20:4(5Z,8Z,11Z,14Z)-OH(18R)/P-18:0); PC(20:4(5Z,8Z,11Z,14Z)-OH(18R)/P-18:1(11Z)); PC(20:4(5Z,8Z,11Z,14Z)-OH(18R)/P-18:1(9Z)); PC(20:4(5Z,8Z,11Z,14Z)-OH(19S)/14:0); PC(20:4(5Z,8Z,11Z,14Z)-OH(19S)/14:1(9Z)); PC(20:4(5Z,8Z,11Z,14Z)-OH(19S)/15:0); PC(20:4(5Z,8Z,11Z,14Z)-OH(19S)/16:0); PC(20:4(5Z,8Z,11Z,14Z)-OH(19S)/16:1(9Z)); PC(20:4(5Z,8Z,11Z,14Z)-OH(19S)/17:0); PC(20:4(5Z,8Z,11Z,14Z)-OH(19S)/18:0); PC(20:4(5Z,8Z,11Z,14Z)-OH(19S)/18:1(11Z)); PC(20:4(5Z,8Z,11Z,14Z)-OH(19S)/18:1(9Z)); PC(20:4(5Z,8Z,11Z,14Z)-OH(19S)/18:2(9Z,12Z)); PC(20:4(5Z,8Z,11Z,14Z)-OH(19S)/18:3(6Z,9Z,12Z)); PC(20:4(5Z,8Z,11Z,14Z)-OH(19S)/18:3(9Z,12Z,15Z)); PC(20:4(5Z,8Z,11Z,14Z)-OH(19S)/18:4(6Z,9Z,12Z,15Z)); PC(20:4(5Z,8Z,11Z,14Z)-OH(19S)/20:0); PC(20:4(5Z,8Z,11Z,14Z)-OH(19S)/20:1(11Z)); PC(20:4(5Z,8Z,11Z,14Z)-OH(19S)/20:2(11Z,14Z)); PC(20:4(5Z,8Z,11Z,14Z)-OH(19S)/20:3(5Z,8Z,11Z)); PC(20:4(5Z,8Z,11Z,14Z)-OH(19S)/20:3(8Z,11Z,14Z)); PC(20:4(5Z,8Z,11Z,14Z)-OH(19S)/20:4(5Z,8Z,11Z,14Z)); PC(20:4(5Z,8Z,11Z,14Z)-OH(19S)/20:4(8Z,11Z,14Z,17Z)); PC(20:4(5Z,8Z,11Z,14Z)-OH(19S)/20:5(5Z,8Z,11Z,14Z,17Z)); PC(20:4(5Z,8Z,11Z,14Z)-OH(19S)/22:0); PC(20:4(5Z,8Z,11Z,14Z)-OH(19S)/22:1(13Z)); PC(20:4(5Z,8Z,11Z,14Z)-OH(19S)/22:2(13Z,16Z)); PC(20:4(5Z,8Z,11Z,14Z)-OH(19S)/22:3(10Z,13Z,16Z)); PC(20:4(5Z,8Z,11Z,14Z)-OH(19S)/22:4(7Z,10Z,13Z,16Z)); PC(20:4(5Z,8Z,11Z,14Z)-OH(19S)/22:5(4Z,7Z,10Z,13Z,16Z)); PC(20:4(5Z,8Z,11Z,14Z)-OH(19S)/22:5(7Z,10Z,13Z,16Z,19Z)); PC(20:4(5Z,8Z,11Z,14Z)-OH(19S)/22:6(4Z,7Z,10Z,13Z,16Z,19Z)); PC(20:4(5Z,8Z,11Z,14Z)-OH(19S)/24:0); PC(20:4(5Z,8Z,11Z,14Z)-OH(19S)/24:1(15Z)); PC(20:4(5Z,8Z,11Z,14Z)-OH(19S)/2:0); PC(20:4(5Z,8Z,11Z,14Z)-OH(19S)/DiMe(11,3)); PC(20:4(5Z,8Z,11Z,14Z)-OH(19S)/DiMe(11,5)); PC(20:4(5Z,8Z,11Z,14Z)-OH(19S)/DiMe(13,5)); PC(20:4(5Z,8Z,11Z,14Z)-OH(19S)/DiMe(9,3)); PC(20:4(5Z,8Z,11Z,14Z)-OH(19S)/DiMe(9,5)); PC(20:4(5Z,8Z,11Z,14Z)-OH(19S)/P-16:0); PC(20:4(5Z,8Z,11Z,14Z)-OH(19S)/P-18:0); PC(20:4(5Z,8Z,11Z,14Z)-OH(19S)/P-18:1(11Z)); PC(20:4(5Z,8Z,11Z,14Z)-OH(19S)/P-18:1(9Z)); PC(20:4(5Z,8Z,11Z,14Z)-OH(20)/14:0); PC(20:4(5Z,8Z,11Z,14Z)-OH(20)/14:1(9Z)); PC(20:4(5Z,8Z,11Z,14Z)-OH(20)/15:0); PC(20:4(5Z,8Z,11Z,14Z)-OH(20)/16:0); PC(20:4(5Z,8Z,11Z,14Z)-OH(20)/16:1(9Z)); PC(20:4(5Z,8Z,11Z,14Z)-OH(20)/17:0); PC(20:4(5Z,8Z,11Z,14Z)-OH(20)/18:0); PC(20:4(5Z,8Z,11Z,14Z)-OH(20)/18:1(11Z)); PC(20:4(5Z,8Z,11Z,14Z)-OH(20)/18:1(9Z)); PC(20:4(5Z,8Z,11Z,14Z)-OH(20)/18:2(9Z,12Z)); PC(20:4(5Z,8Z,11Z,14Z)-OH(20)/18:3(6Z,9Z,12Z)); PC(20:4(5Z,8Z,11Z,14Z)-OH(20)/18:3(9Z,12Z,15Z)); PC(20:4(5Z,8Z,11Z,14Z)-OH(20)/18:4(6Z,9Z,12Z,15Z))